One subsystem of Core_model_1_0_0_alpha (Subasree514/Flux_Simulations), a genome-scale metabolic model of an organism or community that the file does not name: 7 reactions.

reaction | equation | compartment | EC | gene rule | PMID
2-ISOPROPYLMALATESYN-RXN:NIL | H2O + 2-KETO-ISOVALERATE + ACETYL-COA => H+ + 3-CARBOXY-3-HYDROXY-ISOCAPROATE + CO-A | plastid | 2.3.3.13 | - | -
3-ISOPROPYLMALISOM-RXN:NIL | 3-CARBOXY-3-HYDROXY-ISOCAPROATE => 2-isopropylmaleate + H2O | plastid | 4.2.1.33 | - | -
RXN-8991:NIL | H2O + 2-isopropylmaleate => 2-D-THREO-HYDROXY-3-CARBOXY-ISOCAPROATE | plastid | 4.2.1.33 | - | -
3-ISOPROPYLMALDEHYDROG-RXN:3-isopropylmalate dehydrogenase | NAD + 2-D-THREO-HYDROXY-3-CARBOXY-ISOCAPROATE => (2S)-2-isopropyl-3-oxosuccinate + H+ + NADH | plastid | 1.1.1.85 | - | -
RXN-7800:NIL | H+ + (2S)-2-isopropyl-3-oxosuccinate => CARBON-DIOXIDE + 2K-4CH3-PENTANOATE | plastid | - | - | -
BRANCHED-CHAINAMINOTRANSFERLEU-RXN:Branched-chain amino acid aminotransferase | L-Leucine + 2-KETOGLUTARATE <=> L-Glutamate + 2K-4CH3-PENTANOATE | plastid | 2.6.1.42 | - | -
BRANCHED-CHAINAMINOTRANSFERLEU-RXN:Branched-chain amino acid aminotransferase | 2-KETOGLUTARATE + L-Leucine <=> L-Glutamate + 2K-4CH3-PENTANOATE | mitochondrion | 2.6.1.42 | - | -

Subsystem: L-leucine biosynthesis